Organism: Bos taurus
Category: Metabolic

## Summary
A triglyceride (TG, triacylglycerol, TAG, or triacylglyceride) is an ester derived from glycerol and three fatty acids. Triglycerides are the main constituents of body fat in humans and other animals, as well as vegetable fat. They are also present in the blood to enable the bidirectional transference of adipose fat and blood glucose from the liver, and are a major component of human skin oils (Wikipedia). De novo biosynthesis of triglycerides is also known as the phosphatidic acid pathway, and it is mainly associated with the liver and adipose tissue. All membrane-localized enzymes are coloured dark green in the image. First, dihydroxyacetone phosphate (or glycerone phosphate) from glycolysis is used by the cytosolic enzyme glycerol-3-phosphate dehydrogenase [NAD(+)] to synthesize sn-glycerol 3-phosphate. Second, the mitochondrial outer membrane enzyme glycerol-3-phosphate acyltransferase esterifies an acyl-group to the sn-1 position of sn-glycerol 3-phosphate to form 1-acyl-sn-glycerol 3-phosphate (lysophosphatidic acid or LPA). The next three steps are localized to the endoplasmic reticulum membrane. The enzyme 1-acyl-sn-glycerol-3-phosphate acyltransferase converts LPA into phosphatidic acid (1,2-diacyl-sn-glycerol 3-phosphate) by esterifying an acyl-group to the sn-2 position of the glycerol backbone. Next, magnesium-dependent phosphatidate phosphatase catalyzes the conversion of phosphatidic acid into diacylglycerol. Last, the enzyme diacylglycerol O-acyltransferase synthesizes triacylglycerol from diacylglycerol and a fatty acyl-CoA.

## Reactions and transport
1. NADH + Dihydroxyacetone phosphate + Hydrogen Ion => NAD + Glycerol 3-phosphate; enzyme: Glycerol-3-phosphate dehydrogenase [NAD(+)], cytoplasmic (GPD1)
2. Isotetracosanoyl-CoA + Glycerol 3-phosphate => Coenzyme A + LPA(i-24:0/0:0); enzyme: Dihydroxyacetone phosphate acyltransferase (GNPAT)
3. Transport: LPA(i-24:0/0:0) [Mitochondrial Outer Membrane] => LPA(i-24:0/0:0) [Endoplasmic Reticulum Membrane]
4. Heptadecanoyl-CoA + LPA(i-24:0/0:0) => Coenzyme A + PA(i-24:0/17:0); enzyme: 1-acyl-sn-glycerol-3-phosphate acyltransferase alpha (AGPAT1)
5. PA(i-24:0/17:0) + Water => DG(i-24:0/17:0/0:0) + Phosphate; enzyme: Lipin 1 (LPIN1)
6. DG(i-24:0/17:0/0:0) + Isopentadecanoyl-CoA => Coenzyme A + TG(i-24:0/17:0/i-15:0); enzyme: Diacylglycerol O-acyltransferase 1 (DGAT1)

## Linked pathways
Glycolysis via Dihydroxyacetone phosphate

## Proteins
Glycerol-3-phosphate dehydrogenase [NAD(+)], cytoplasmic (GPD1, Q5EA88); Dihydroxyacetone phosphate acyltransferase (GNPAT, A4IF87); Lipin 1 (LPIN1, E1BPE8); Diacylglycerol O-acyltransferase 1 (DGAT1, Q8MK44); 1-acyl-sn-glycerol-3-phosphate acyltransferase alpha (AGPAT1, Q95JH2)

## Metabolites
Coenzyme A; DG(i-24:0/17:0/0:0); Dihydroxyacetone phosphate; Glycerol 3-phosphate; Heptadecanoyl-CoA; Hydrogen Ion; Isopentadecanoyl-CoA; Isotetracosanoyl-CoA; LPA(i-24:0/0:0); NAD; NADH; PA(i-24:0/17:0); Phosphate; TG(i-24:0/17:0/i-15:0); Water

Pathway: De Novo Triacylglycerol Biosynthesis TG(i-24:0/17:0/i-15:0) (SMP0111759, PW112802)